One subsystem of Path2Models BMID000000142594, a genome-scale metabolic model of Pseudomonas aeruginosa B136-33: 28 reactions and 74 genes.
The model assigns no subsystems; reactions are grouped by the KEGG pathway of their KEGG reaction, so a group may be only a fragment of its pathway. Arrows are two-way because the pipeline did not curate directions.

1. Succinate:CoA ligase (ADP-forming), EC 6.2.1.4, 6.2.1.5
   ADP + phosphate + succinyl-CoA(5-) <-> CoA + succinate(2-) + ATP  (intracellular)
   Genes: G655_17265 or G655_17270
   KEGG R00405

2. Succinate:(acceptor) oxidoreductase, EC 1.3.5.1, 1.3.99.1
   H(+) + succinate(2-) + FAD <-> H(+) + FADH2 + fumarate(2-)  (intracellular)
   Genes: G655_17290 or G655_17295 or G655_17300 or G655_17305
   KEGG R00408

3. (S)-malate hydro-lyase (fumarate-forming), EC 4.2.1.2
   H2O + fumarate(2-) <-> (S)-malate  (intracellular)
   Genes: G655_21085 or G655_22285 or G655_22985
   KEGG R01082

4. succinyl-CoA:malate CoA-transferase, EC 2.8.3.-
   succinyl-CoA(5-) + (S)-malate <-> (S)-malyl-CoA + succinate(2-)  (intracellular)
   Genes: G655_17265 or G655_17270
   KEGG R00406

5. isocitrate hydro-lyase (cis-aconitate-forming), EC 4.2.1.3
   H2O + cis-aconitate(3-) <-> isocitrate(3-)  (intracellular)
   Genes: G655_16230 or G655_17405 or G655_21385
   KEGG R01900

6. Isocitrate:NADP+ oxidoreductase (decarboxylating), EC 1.1.1.42
   CO(2) + 2-oxoglutarate + NADPH <-> NADP(+) + isocitrate(3-)  (intracellular)
   Genes: G655_11880 or G655_11885
   KEGG R00267

7. 3-oxopropanoate:NADP+ oxidoreductase (CoA-malonylating), EC 1.2.1.-, 1.2.1.18, 1.2.1.75
   H(+) + malonyl-CoA(5-) + NADPH <-> CoA + 3-oxopropanoate + NADP(+)  (intracellular)
   Genes: G655_00660 or G655_06945 or G655_21635
   KEGG R00740

8. 5,10-methylenetetrahydrofolate:NADP+ oxidoreductase, EC 1.5.1.5
   (6R)-5,10-methylenetetrahydrofolate + NADP(+) <-> (6R)-5,10-methenyltetrahydrofolate + NADPH  (intracellular)
   Genes: G655_16185
   KEGG R01220

9. 5,10-Methenyltetrahydrofolate 5-hydrolase (decyclizing), EC 3.5.4.9, 6.3.4.3
   H2O + (6R)-5,10-methenyltetrahydrofolate <-> H(+) + 10-formyltetrahydrofolate(2-)  (intracellular)
   Genes: G655_16185
   KEGG R01655

10. Formate:tetrahydrofolate ligase (ADP-forming), EC 3.5.4.9, 6.3.4.3
   ATP + formate + (6S)-5,6,7,8-tetrahydrofolate <-> 10-formyltetrahydrofolate(2-) + ADP + phosphate  (intracellular)
   Genes: G655_06035 or G655_20630 or G655_25600
   KEGG R00943

11. formate:NADP+ oxidoreductase, EC 1.2.1.2, 1.2.1.43
   formate + NADP(+) <-> CO(2) + NADPH  (intracellular)
   Genes: G655_25370 or G655_25375 or G655_25380 or G655_25385
   KEGG R00134

12. phosphate:oxaloacetate carboxy-lyase (adding phosphate;phosphoenolpyruvate-forming), EC 4.1.1.31
   H(+) + oxaloacetate + phosphate <-> CO(2) + H2O + phosphoenolpyruvate  (intracellular)
   Genes: G655_06360 or G655_27335
   KEGG R00345

13. pyruvate:ferredoxin 2-oxidoreductase (CoA-acetylating), EC 1.2.7.-, 1.2.7.1
   H(+) + CO(2) + reduced ferredoxin + acetyl-CoA(4-) <-> CoA + oxidized ferredoxin + pyruvate  (intracellular)
   Genes: G655_03940 or G655_03945 or G655_03950 or G655_07630 or G655_07635 or G655_07640 or G655_13795 or G655_17275 or G655_25475 or G655_26425 or G655_26430
   KEGG R01196

14. 2-oxoglutarate:ferredoxin oxidoreductase (decarboxylating), EC 1.2.7.3
   2 H(+) + CO(2) + 2 reduced ferredoxin + succinyl-CoA(5-) <-> CoA + 2 oxidized ferredoxin + 2-oxoglutarate  (intracellular)
   Genes: G655_13795 or G655_17275 or G655_17280 or G655_17285 or G655_25475
   KEGG R01197

15. Pyruvate:carbon-dioxide ligase (ADP-forming), EC 6.4.1.1
   pyruvate + ATP + bicarbonate <-> H(+) + oxaloacetate + ADP + phosphate  (intracellular)
   Genes: G655_28580 or G655_28585
   KEGG R00344

16. acetyl-CoA:oxaloacetate C-acetyltransferase [(pro-S)-carboxymethyl-forming, ADP-phosphorylating], EC 2.3.3.8, 4.1.3.6
   CoA + citrate + ATP <-> acetyl-CoA(4-) + oxaloacetate + ADP + phosphate  (intracellular)
   Genes: G655_17310 or G655_20935
   KEGG R00352

17. Acetate:CoA ligase (AMP-forming), EC 6.2.1.1
   diphosphate(3-) + AMP + acetyl-CoA(4-) <-> CoA + acetate + ATP  (intracellular)
   Genes: G655_12240 or G655_20915 or G655_24945
   KEGG R00235

18. ATP:acetate phosphotransferase, EC 2.7.2.1, 2.7.2.15
   acetyl phosphate(2-) + ADP <-> acetate + ATP  (intracellular)
   Genes: G655_21180
   KEGG R00315

19. Acetyl-CoA:acetyl-CoA C-acetyltransferase, EC 2.3.1.16, 2.3.1.9
   CoA + acetoacetyl-CoA(4-) <-> 2 acetyl-CoA(4-)  (intracellular)
   Genes: G655_05055 or G655_06850 or G655_07445 or G655_12250 or G655_15100 or G655_16490 or G655_25210
   KEGG R00238

20. acetyl-CoA:phosphate acetyltransferase, EC 2.3.1.8
   CoA + acetyl phosphate(2-) <-> acetyl-CoA(4-) + phosphate  (intracellular)
   Genes: G655_21185
   KEGG R00230

21. Acetyl-CoA:carbon-dioxide ligase (ADP-forming), EC 6.4.1.2
   H(+) + malonyl-CoA(5-) + ADP + phosphate <-> acetyl-CoA(4-) + ATP + bicarbonate  (intracellular)
   Genes: G655_02505 or G655_06600 or G655_09235 or G655_25565 or G655_25570
   KEGG R00742

22. ATP:pyruvate,water phosphotransferase, EC 2.7.9.2
   H2O + pyruvate + ATP <-> 2 H(+) + AMP + phosphoenolpyruvate + phosphate  (intracellular)
   Genes: G655_16315 or G655_17725 or G655_22265
   KEGG R00199

23. citrate hydro-lyase (cis-aconitate-forming), EC 4.2.1.3, 4.2.1.4
   H2O + cis-aconitate(3-) <-> citrate  (intracellular)
   Genes: G655_16230 or G655_17405 or G655_21385
   KEGG R01325

24. (S)-3-Hydroxybutanoyl-CoA:NAD+ oxidoreductase, EC 1.1.1.157, 1.1.1.211, 1.1.1.35
   H(+) + NADH(2-) + acetoacetyl-CoA(4-) <-> (S)-3-hydroxybutanoyl-CoA(4-) + NAD(+)  (intracellular)
   Genes: G655_09715 or G655_16485 or G655_06845 or G655_17070 or G655_28330
   KEGG R01975

25. (S)-3-Hydroxybutanoyl-CoA hydro-lyase, EC 4.2.1.-, 4.2.1.116, 4.2.1.17, 4.2.1.55
   H2O + crotonoyl-CoA(4-) <-> (S)-3-hydroxybutanoyl-CoA(4-)  (intracellular)
   Genes: G655_07585 or G655_09715 or G655_16050 or G655_16430 or G655_16485
   KEGG R03026

26. 5-methyltetrahydrofolate:NAD+ oxidoreductase, EC 1.5.1.20
   H(+) + NADH(2-) + (6R)-5,10-methylenetetrahydrofolate <-> 5-methyltetrahydrofolate(2-) + NAD(+)  (intracellular)
   Genes: G655_02190
   KEGG R07168

27. 3-Hydroxypropionyl-CoA hydro-lyase, EC 4.2.1.116, 4.2.1.17
   H2O + acryloyl-CoA(4-) <-> 3-hydroxypropanoyl-CoA(4-)  (intracellular)
   Genes: G655_07585 or G655_09715 or G655_16050 or G655_16430 or G655_16485
   KEGG R03045

28. (3S)-citramalyl-CoA hydro-lyase (mesaconyl-C4-CoA-forming)
   (3S)-citramalyl-CoA(5-) <-> mesaconyl-C4-CoA + H2O  (intracellular)
   Genes: G655_20960
   KEGG R09282

Subsystem: Carbon fixation pathways in prokaryotes